blankName (QuantitativeBiology/ai-hackathon-humangem): Alanine, aspartate and glutamate metabolism
Organism: Homo sapiens
41 reactions and 35 genes.

- arginine + fumarate ⇌ argininosuccinate in the cytosol. 2-(Nomega-L-arginino)succinate arginine-lyase (fumarate-forming) (EC 4.3.2.1), encoded by ASL. PMID 11092456, 12055339. Rhea 24020; KEGG R01086; MetaNetX MNXR95948.
- 1-pyrroline-5-carboxylate + 2 H2O + NAD+ → glutamate + H+ + NADH in the mitochondria. (S)-1-pyrroline-5-carboxylate:NAD+ oxidoreductase (EC 1.5.1.12), encoded by ALDH4A1. Rhea 16417; KEGG R00707; MetaNetX MNXR102301.
- AKG + 2 H+ + NADH + NH3 ⇌ glutamate + H2O + NAD+ in the mitochondria. L-glutamate:NAD+ oxidoreductase (deaminating) (EC 1.4.1.3), encoded by GLUD1 or GLUD2. PMID 11254391, 3377777. Rhea 15133; KEGG R00243; MetaNetX MNXR100085.
- AKG + 2 H+ + NADPH + NH3 ⇌ glutamate + H2O + NADP+ in the mitochondria. L-glutamate:NADP+ oxidoreductase (deaminating) (EC 1.4.1.3), encoded by GLUD1 or GLUD2. PMID 11254391, 3377777. Rhea 11612; KEGG R00248; MetaNetX MNXR100086.
- AKG + aspartate ⇌ glutamate + OAA in the mitochondria. L-Aspartate:2-oxoglutarate aminotransferase (EC 2.6.1.1), encoded by GOT2. PMID 3207426, 7499788, 7719646. Rhea 21824; KEGG R00355; MetaNetX MNXR96079.
- AKG + alanine ⇌ glutamate + pyruvate in the mitochondria. L-Alanine:2-oxoglutarate aminotransferase (EC 2.6.1.2), encoded by GPT2. PMID 15663181, 2088925, 454616. Rhea 19456, 19453; KEGG R00258; MetaNetX MNXR95698.
- 4-aminobutyrate + AKG ⇌ glutamate + succinate semialdehyde in the mitochondria. 4-aminobutanoate:2-oxoglutarate aminotransferase (EC 2.6.1.19), encoded by ABAT. Rhea 23352; KEGG R01648; MetaNetX MNXR95186.
- H2O + NADP+ + succinate semialdehyde → 2 H+ + NADPH + succinate in the mitochondria. succinate-semialdehyde:NADP+ oxidoreductase (EC 1.2.1.16), encoded by LDHA. PMID 4066712, 7814412. Rhea 13214, 13213; KEGG R00714; MetaNetX MNXR104541.
- H2O + NAD+ + succinate semialdehyde → 2 H+ + NADH + succinate in the mitochondria. succinate-semialdehyde:NAD+ oxidoreductase (EC 1.2.1.24, 1.2.1.16), encoded by ALDH5A1. PMID 3190233, 656447, 7616245, 7814412. Rhea 13218, 13217; KEGG R00713; MetaNetX MNXR104540.
- H+ + NADH + succinate semialdehyde → NAD+ + 4-Hydroxy-Butyrate in the mitochondria. Formation of 4-Hydroxy-Butyrate (EC 2.3.1.9), no gene assigned. PMID 9553943, 3126356.
- glutamine + pyruvate → 2-oxoglutaramate + alanine in the mitochondria. L-Glutamine:pyruvate aminotransferase (EC 2.6.1.15, 2.6.1.63), encoded by AADAT or KYAT3. PMID 12850267, 1296212, 3003500, 4762917, 4797019, 4822504, 5059882. Rhea 10400; KEGG R00576; MetaNetX MNXR105309.
- 2-oxoglutaramate + H2O → AKG + H+ + NH3 in the mitochondria. 2-oxoglutaramate amidohydrolase (EC 3.5.1.3), encoded by NIT2. PMID 3003502, 319948, 4436326, 5114531, 894284. Rhea 32963; KEGG R00269; MetaNetX MNXR105306.
- 3-sulfinoalanine + AKG + H+ → 3-sulfinylpyruvic acid + glutamate in the mitochondria. 3-sulfino-L-alanine:2-oxoglutarate aminotransferase (EC 2.6.1.1, 2.6.1.7), encoded by GOT2. Rhea 70295; KEGG R02619.
- AKG + tyrosine → 4-hydroxyphenylpyruvate + glutamate in the mitochondria. L-tyrosine:2-oxoglutarate aminotransferase (EC 2.6.1.5, 2.6.1.57, 2.6.1.1), encoded by GOT2 or TAT. Rhea 15093; KEGG R00734.
- GSSG + H+ + NADPH → 2 GSH + NADP+ in the mitochondria. glutathione:NADP+ oxidoreductase (EC 1.8.1.7), encoded by GSR. PMID 10708558, 10781871, 1154381, 12821209, 237922, 3003504, 31912, 4380255, 6170346, 8981046, 9621574. Rhea 11742, 11740; KEGG R00115; MetaNetX MNXR100098.
- 2 ATP + CO2 + H2O + NH3 → 2 ADP + carbamoyl-phosphate + 2 H+ + Pi in the mitochondria. Carbon-dioxide:ammonia ligase (ADP-forming,carbamate-phosphorylating) (EC 6.3.4.16), encoded by CPS1. PMID 15897806, 175068, 2893372, 3886433, 4347313, 7248316. KEGG R00149; MetaNetX MNXR96884.
- 2 ATP + HCO3- + NH3 → 2 ADP + carbamoyl-phosphate + H+ + Pi in the mitochondria. MAR08654 (EC 6.3.4.16), encoded by CPS1. MetaNetX MNXR96487.
- glutamine + H2O → glutamate + H+ + NH3 in the mitochondria. L-glutamine amidohydrolase (EC 3.5.1.2, 3.5.1.38), encoded by GLS. PMID 11015561, 11130979, 17267261, 6704422. Rhea 15890, 15889; KEGG R00256; MetaNetX MNXR100030.
- GSSG + H+ + NADPH → 2 GSH + NADP+ in the cytosol. glutathione:NADP+ oxidoreductase (EC 1.8.1.7), encoded by GSR. PMID 10708558, 10781871, 1154381, 12821209, 237922, 3003504, 31912, 4380255, 6170346, 8981046, 9621574. Rhea 11742, 11740; KEGG R00115; MetaNetX MNXR100098.
- 5-oxoproline + GSH ⇌ gamma-glutamylglutathione in the cytosol. MAR06972 (EC 2.3.2.4), encoded by GGCT. PMID 2570694, 6150932. MetaNetX MNXR103596.
- CoA + H+ + N-acetyl-L-asparagine ⇌ acetyl-CoA + asparagine in the mitochondria. MAR06968 (EC 2.3.1.1), encoded by NAGS. PMID 12594532, 12459178. MetaNetX MNXR103593.
- acetyl-CoA + aspartate → CoA + H+ + N-acetyl-L-aspartate in the mitochondria. acetyl-CoA:L-aspartate N-acetyltransferase, encoded by ASPNAT. Rhea 14165; KEGG R00487; MetaNetX MNXR96087.
- asparagine + H2O → aspartate + H+ + NH3 in the mitochondria. L-asparagine amidohydrolase (EC 3.4.19.5), encoded by ASRGL1 or ASPG. Rhea 21016; KEGG R00485; MetaNetX MNXR96056.
- H2O + N-acetyl-L-asparagine ⇌ acetate + asparagine in the cytosol. MAR06969 (EC 3.5.1.15), encoded by ASPA or ACY3. PMID 10837925, 8252036. MetaNetX MNXR103711.
- asparagine + H2O → aspartate + H+ + NH3 in the cytosol. L-asparagine amidohydrolase (EC 3.5.1.1, 3.5.1.38), encoded by ASRGL1 or ASPG. PMID 4311065, 4894450. Rhea 21016; KEGG R00485; MetaNetX MNXR96056.
- aspartate + ATP + citrulline → AMP + argininosuccinate + H+ + PPi in the cytosol. L-Citrulline:L-aspartate ligase (AMP-forming) (EC 6.3.4.5), encoded by ASS1. PMID 12055339, 518841, 6194510, 650761, 652976, 7776957. Rhea 10932; KEGG R01954; MetaNetX MNXR95949.
- AKG + aspartate ⇌ glutamate + OAA in the cytosol. L-Aspartate:2-oxoglutarate aminotransferase (EC 2.6.1.1), encoded by GOT1 or GOT1L1. PMID 3207426, 7499788, 7719646. Rhea 21824; KEGG R00355; MetaNetX MNXR96079.
- ATP + glutamate + NH3 → ADP + glutamine + Pi in the cytosol. L-Glutamate:ammonia ligase (ADP-forming) (EC 6.3.1.2), encoded by GLUL. PMID 11080211, 1356223, 14583610, 16213501, 7595668, 8838581, 9053810. Rhea 16169; KEGG R00253; MetaNetX MNXR100024.
- glutamine + H2O → glutamate + H+ + NH3 in the cytosol. L-glutamine amidohydrolase (EC 3.5.1.2, 3.5.1.38), encoded by GLS2. PMID 11015561, 11130979, 17267261, 6704422. Rhea 15890, 15889; KEGG R00256; MetaNetX MNXR100030.
- AKG + alanine ⇌ glutamate + pyruvate in the cytosol. L-Alanine:2-oxoglutarate aminotransferase (EC 2.6.1.2), encoded by GPT. PMID 15663181, 2088925, 454616. Rhea 19456, 19453; KEGG R00258; MetaNetX MNXR95698.
- glutamate + H+ → 4-aminobutyrate + CO2 in the cytosol. L-glutamate 1-carboxy-lyase (4-aminobutanoate-forming) (EC 4.1.1.15), encoded by GAD1 or GAD2. Rhea 17785; KEGG R00261; MetaNetX MNXR95942.
- (S)-2-aminobutanoate + AKG ⇌ 2-oxobutyrate + glutamate in the cytosol. MAR06970 (EC 2.6.1.2), encoded by GPT. PMID 6820415. MetaNetX MNXR103594.
- glutamine + pyruvate → 2-oxoglutaramate + alanine in the cytosol. L-Glutamine:pyruvate aminotransferase (EC 2.6.1.15, 2.6.1.63), encoded by KYAT1. PMID 12850267, 1296212, 3003500, 4762917, 4797019, 4822504, 5059882. Rhea 10400; KEGG R00576; MetaNetX MNXR105309.
- 2-oxoglutaramate + H2O → AKG + H+ + NH3 in the cytosol. 2-oxoglutaramate amidohydrolase (EC 3.5.1.3), encoded by NIT2. PMID 3003502, 319948, 4436326, 5114531, 894284. Rhea 32963; KEGG R00269; MetaNetX MNXR105306.
- D-alanine ⇌ alanine in the cytosol. alanine racemase, no gene assigned. Rhea 20249; KEGG R00401; MetaNetX MNXR95693.
- aspartate + ATP + glutamine + H2O → AMP + asparagine + glutamate + H+ + PPi in the cytosol. L-aspartate:L-glutamine amido-ligase (AMP-forming) (EC 6.3.5.4), encoded by ASNS. PMID 4216348. Rhea 12228; KEGG R00578; MetaNetX MNXR96059.
- D-aspartate + FAD + H2O → FADH2 + H+ + NH3 + OAA in the peroxisome. D-Aspartate:oxygen oxidoreductase (deaminating) (EC 1.4.3.1), encoded by DDO. Rhea 12513, 12512; KEGG R00359; MetaNetX MNXR97153.
- H2O + N-acetyl-L-aspartate → acetate + aspartate in the cytosol. N-Acetyl-L-aspartate amidohydrolase (EC 3.5.1.15), encoded by ASPA or ACY3. Rhea 59408; KEGG R00488; MetaNetX MNXR101806.
- epsilon-(gamma-L-Glutamyl)-L-lysine → 5-oxoproline + lysine in the cytosol. MAR20071 (EC 4.3.2.8), encoded by GGACT. Rhea 16962; KEGG R00490; MetaNetX MNXR165843.
- (S)-2-aminobutanoate + 5-oxoproline ⇌ gamma-L-glutamyl-L-alpha-aminobutyrate in the cytosol. MAR06971 (EC 2.3.2.4), encoded by GGCT. PMID 2570694, 6150932. MetaNetX MNXR103595.
- epsilon-(gamma-L-Glutamyl)-L-lysine → lysine + 5-oxoproline in the nucleus. MAR20072 (EC 4.3.2.8), encoded by GGACT. Rhea 16962; KEGG R00490; MetaNetX MNXR165843.

Genes: GLUD1, GLUD2, ASS1, ASL, ALDH4A1, GOT2, GOT1, GOT1L1, ASRGL1, ASPG, GSR, CPS1, GLUL, GLS, GLS2, GPT, ASNS, GPT2, NIT2, KYAT1, AADAT, KYAT3, LDHA, GAD1, GAD2, ABAT, TAT, NAGS, ASPA, ACY3, GGCT, DDO, ASPNAT, ALDH5A1, GGACT